Biosynthesis of cofactors - Lonsdalea populi (part 1 of 2)
KEGG pathway lpop01240
Organism: Lonsdalea populi (Prokaryotes > Bacteria > Enterobacteria > Lonsdalea)
Derived from the reference map by orthology, which does not show that the pathway is active here.
Class: Pathway map

## Heme biosynthesis, plants and bacteria, glutamate => heme (module M00121, complete in this genome)
Step 1: L-Glutamate => L-Glutamyl-tRNA(Glu). tRNA(Glu) + L-Glutamate + ATP <=> L-Glutamyl-tRNA(Glu) + Diphosphate + AMP (R05578, EC 6.1.1.17). Catalysed by glutamyl-tRNA synthetase: gltX (I6N93_12090).
Step 2: L-Glutamyl-tRNA(Glu) => (S)-4-Amino-5-oxopentanoate. L-Glutamyl-tRNA(Glu) + NADPH + H+ <=> (S)-4-Amino-5-oxopentanoate + tRNA(Glu) + NADP+ (R04109, EC 1.2.1.70). Catalysed by glutamyl-tRNA reductase: hemA (I6N93_07905).
Step 3: (S)-4-Amino-5-oxopentanoate => 5-Aminolevulinate. 5-Aminolevulinate <=> (S)-4-Amino-5-oxopentanoate (R02272, EC 5.4.3.8). Catalysed by glutamate-1-semialdehyde 2,1-aminomutase: hemL (I6N93_12220).
Step 4: 5-Aminolevulinate => Porphobilinogen. 2 5-Aminolevulinate <=> Porphobilinogen + 2 H2O (R00036, EC 4.2.1.24). Catalysed by porphobilinogen synthase: hemB (I6N93_00730).
Step 5: Porphobilinogen => Hydroxymethylbilane. 4 Porphobilinogen + H2O <=> Hydroxymethylbilane + 4 Ammonia (R00084, EC 2.5.1.61). Catalysed by hydroxymethylbilane synthase: hemC (I6N93_01025).
Step 6: Hydroxymethylbilane => Uroporphyrinogen III. Hydroxymethylbilane <=> Uroporphyrinogen III + H2O (R03165, EC 4.2.1.75). Catalysed by uroporphyrinogen-III synthase: hemD (I6N93_01020).
Step 7: Uroporphyrinogen III => Coproporphyrinogen III. Uroporphyrinogen III <=> Coproporphyrinogen III + 4 CO2 (R03197, EC 4.1.1.37). Catalysed by uroporphyrinogen decarboxylase: hemE (I6N93_15935).
Step 8: Coproporphyrinogen III => Protoporphyrinogen IX. Coproporphyrinogen III + Oxygen <=> Protoporphyrinogen IX + 2 CO2 + 2 H2O (R03220, EC 1.3.3.3). Catalysed by coproporphyrinogen III oxidase: hemF (I6N93_12740). Alternatively: Coproporphyrinogen III + 2 S-Adenosyl-L-methionine <=> Protoporphyrinogen IX + 2 CO2 + 2 L-Methionine + 2 5'-Deoxyadenosine (R06895, EC 1.3.98.3). Catalysed by oxygen-independent coproporphyrinogen III oxidase: I6N93_12915, hemN (I6N93_16685).
Step 9: Protoporphyrinogen IX => Protoporphyrin. Protoporphyrinogen IX + 3 Quinone <=> Protoporphyrin + 3 Hydroquinone (R09489, EC 1.3.5.3). Catalysed by menaquinone-dependent protoporphyrinogen oxidase: hemG (I6N93_00765).
Step 10: Protoporphyrin => Heme. Protoporphyrin + Fe2+ <=> Heme + 2 H+ (R00310, EC 4.98.1.1). Catalysed by protoporphyrin/coproporphyrin ferrochelatase: hemH (I6N93_04945).

## Pimeloyl-ACP biosynthesis, BioC-BioH pathway, malonyl-ACP => pimeloyl-ACP (module M00572, complete in this genome)
Step 1: Malonyl-[acyl-carrier protein] => Malonyl-[acp] methyl ester. S-Adenosyl-L-methionine + Malonyl-[acyl-carrier protein] <=> S-Adenosyl-L-homocysteine + Malonyl-[acp] methyl ester (R09543, EC 2.1.1.197). Catalysed by malonyl-CoA O-methyltransferase: bioC (I6N93_09815).
Step 2: Malonyl-[acp] methyl ester => 3-Ketoglutaryl-[acp] methyl ester. Malonyl-[acp] methyl ester + Malonyl-[acyl-carrier protein] <=> 3-Ketoglutaryl-[acp] methyl ester + CO2 + Acyl-carrier protein (R10115, EC 2.3.1.179, 2.3.1.41). Catalysed by 3-oxoacyl-[acyl-carrier-protein] synthase I: fabB (I6N93_11130), I6N93_16955; 3-oxoacyl-[acyl-carrier-protein] synthase II: fabF (I6N93_06670), I6N93_16970.
Step 3: 3-Ketoglutaryl-[acp] methyl ester => 3-Hydroxyglutaryl-[acp] methyl ester. 3-Ketoglutaryl-[acp] methyl ester + NADPH + H+ <=> 3-Hydroxyglutaryl-[acp] methyl ester + NADP+ (R10116, EC 1.1.1.100). Catalysed by 3-oxoacyl-[acyl-carrier protein] reductase: I6N93_00645, fabG (I6N93_06660), I6N93_10765, fabG (I6N93_16965).
Step 4: 3-Hydroxyglutaryl-[acp] methyl ester => Enoylglutaryl-[acp] methyl ester. 3-Hydroxyglutaryl-[acp] methyl ester <=> Enoylglutaryl-[acp] methyl ester + H2O (R10117, EC 4.2.1.59). Catalysed by 3-hydroxyacyl-[acyl-carrier-protein] dehydratase: fabZ (I6N93_04445).
Step 5: Enoylglutaryl-[acp] methyl ester => Glutaryl-[acp] methyl ester. Enoylglutaryl-[acp] methyl ester + NADPH + H+ <=> Glutaryl-[acp] methyl ester + NADP+ (R10118, EC 1.3.1.10). Catalysed by enoyl-[acyl-carrier protein] reductase I: fabI (I6N93_07280).
Step 6: Glutaryl-[acp] methyl ester => 3-Ketopimeloyl-[acp] methyl ester. Glutaryl-[acp] methyl ester + Malonyl-[acyl-carrier protein] <=> 3-Ketopimeloyl-[acp] methyl ester + CO2 + Acyl-carrier protein (R10119, EC 2.3.1.179, 2.3.1.41). Catalysed by 3-oxoacyl-[acyl-carrier-protein] synthase I: fabB, I6N93_16955; 3-oxoacyl-[acyl-carrier-protein] synthase II: fabF, I6N93_16970.
Step 7: 3-Ketopimeloyl-[acp] methyl ester => 3-Hydroxypimeloyl-[acp] methyl ester. 3-Ketopimeloyl-[acp] methyl ester + NADPH + H+ <=> 3-Hydroxypimeloyl-[acp] methyl ester + NADP+ (R10120, EC 1.1.1.100). Catalysed by 3-oxoacyl-[acyl-carrier protein] reductase: I6N93_00645, fabG, I6N93_10765.
Step 8: 3-Hydroxypimeloyl-[acp] methyl ester => Enoylpimeloyl-[acp] methyl ester. 3-Hydroxypimeloyl-[acp] methyl ester <=> Enoylpimeloyl-[acp] methyl ester + H2O (R10121, EC 4.2.1.59). Catalysed by 3-hydroxyacyl-[acyl-carrier-protein] dehydratase: fabZ.
Step 9: Enoylpimeloyl-[acp] methyl ester => Pimeloyl-[acyl-carrier protein] methyl ester. Enoylpimeloyl-[acp] methyl ester + NADPH + H+ <=> Pimeloyl-[acyl-carrier protein] methyl ester + NADP+ (R10122, EC 1.3.1.10). Catalysed by enoyl-[acyl-carrier protein] reductase I: fabI.
Step 10: Pimeloyl-[acyl-carrier protein] methyl ester => Pimeloyl-[acyl-carrier protein]. Pimeloyl-[acyl-carrier protein] methyl ester + H2O <=> Pimeloyl-[acyl-carrier protein] + Methanol (R09725, EC 3.1.1.85). Catalysed by pimeloyl-[acyl-carrier protein] methyl ester esterase: bioH (I6N93_01165).

## Riboflavin biosynthesis, plants and bacteria, GTP => riboflavin/FMN/FAD (module M00125, complete in this genome)
Step 1: GTP => 2,5-Diamino-6-(5-phospho-D-ribosylamino)pyrimidin-4(3H)-one. GTP + 4 H2O <=> Formate + 2,5-Diamino-6-(5-phospho-D-ribosylamino)pyrimidin-4(3H)-one + 2 Orthophosphate (R00425, EC 3.5.4.25). Catalysed by GTP cyclohydrolase II: ribA (I6N93_07215).
Step 2: 2,5-Diamino-6-(5-phospho-D-ribosylamino)pyrimidin-4(3H)-one => 5-Amino-6-(5'-phosphoribosylamino)uracil. 2,5-Diamino-6-(5-phospho-D-ribosylamino)pyrimidin-4(3H)-one + H2O <=> 5-Amino-6-(5'-phosphoribosylamino)uracil + Ammonia (R03459, EC 3.5.4.26). Catalysed by diaminohydroxyphosphoribosylaminopyrimidine deaminase / 5-amino-6-(5-phosphoribosylamino)uracil reductase: ribD (I6N93_04655).
Step 3: 5-Amino-6-(5'-phosphoribosylamino)uracil => 5-Amino-6-(5'-phospho-D-ribitylamino)uracil. 5-Amino-6-(5'-phospho-D-ribitylamino)uracil + NADP+ <=> 5-Amino-6-(5'-phosphoribosylamino)uracil + NADPH + H+ (R03458, EC 1.1.1.193). Catalysed by diaminohydroxyphosphoribosylaminopyrimidine deaminase / 5-amino-6-(5-phosphoribosylamino)uracil reductase: ribD.
Step 4: 5-Amino-6-(5'-phospho-D-ribitylamino)uracil => 5-Amino-6-(1-D-ribitylamino)uracil. 5-Amino-6-(5'-phospho-D-ribitylamino)uracil + H2O <=> 5-Amino-6-(1-D-ribitylamino)uracil + Orthophosphate (R07280, EC 3.1.3.104). Catalysed by FMN hydrolase / 5-amino-6-(5-phospho-D-ribitylamino)uracil phosphatase: yigB (I6N93_01055).
Step 5: New starting compound: D-Ribulose 5-phosphate => L-3,4-Dihydroxybutan-2-one 4-phosphate. D-Ribulose 5-phosphate <=> L-3,4-Dihydroxybutan-2-one 4-phosphate + Formate (R07281, EC 4.1.99.12). Catalysed by 3,4-dihydroxy 2-butanone 4-phosphate synthase: ribB (I6N93_12660).
Step 6: 5-Amino-6-(1-D-ribitylamino)uracil + L-3,4-Dihydroxybutan-2-one 4-phosphate => 6,7-Dimethyl-8-(D-ribityl)lumazine. 5-Amino-6-(1-D-ribitylamino)uracil + L-3,4-Dihydroxybutan-2-one 4-phosphate <=> 6,7-Dimethyl-8-(D-ribityl)lumazine + 2 H2O + Orthophosphate (R04457, EC 2.5.1.78). Catalysed by 6,7-dimethyl-8-ribityllumazine synthase: ribE (I6N93_04660).
Step 7: 6,7-Dimethyl-8-(D-ribityl)lumazine => Riboflavin. 2 6,7-Dimethyl-8-(D-ribityl)lumazine <=> Riboflavin + 5-Amino-6-(1-D-ribitylamino)uracil (R00066, EC 2.5.1.9). Catalysed by riboflavin synthase: I6N93_07115.
Step 8: Riboflavin => FMN. ATP + Riboflavin <=> ADP + FMN (R00549, EC 2.7.1.26). Catalysed by riboflavin kinase / FMN adenylyltransferase: ribF (I6N93_02160).
Step 9: FMN => FAD. ATP + FMN <=> Diphosphate + FAD (R00161, EC 2.7.7.2). Catalysed by riboflavin kinase / FMN adenylyltransferase: ribF.

## Ubiquinone biosynthesis, prokaryotes, chorismate (+ polyprenyl-PP) => ubiquinol (module M00117, complete in this genome)
Step 1: Chorismate <=> 4-Hydroxybenzoate. 4-Hydroxybenzoate + Pyruvate <=> Chorismate (R01302, EC 4.1.3.40). Catalysed by chorismate lyase: ubiC (I6N93_14545).
Step 2: 4-Hydroxybenzoate + all-trans-Polyprenyl diphosphate => 4-Hydroxy-3-polyprenylbenzoate. all-trans-Polyprenyl diphosphate + 4-Hydroxybenzoate <=> 4-Hydroxy-3-polyprenylbenzoate + Diphosphate (R05000, EC 2.5.1.39). Catalysed by 4-hydroxybenzoate polyprenyltransferase: ubiA (I6N93_14540).
Step 3: 4-Hydroxy-3-polyprenylbenzoate => 2-Polyprenylphenol. 2-Polyprenylphenol + CO2 <=> 4-Hydroxy-3-polyprenylbenzoate (R04985, EC 4.1.1.98). Catalysed by 4-hydroxy-3-polyprenylbenzoate decarboxylase: ubiD (I6N93_00740); flavin prenyltransferase: I6N93_11075.
Step 4: 2-Polyprenylphenol => 2-Polyprenyl-6-hydroxyphenol. 2-Polyprenylphenol + NADPH + H+ + Oxygen <=> 2-Polyprenyl-6-hydroxyphenol + NADP+ + H2O (R08768, EC 1.14.13.240). Catalysed by 2-polyprenylphenol 6-hydroxylase: ubiI (I6N93_14860).
Step 5: 2-Polyprenyl-6-hydroxyphenol => 2-Polyprenyl-6-methoxyphenol. 2-Polyprenyl-6-hydroxyphenol + S-Adenosyl-L-methionine <=> 2-Polyprenyl-6-methoxyphenol + S-Adenosyl-L-homocysteine (R08769, EC 2.1.1.222). Catalysed by 2-polyprenyl-6-hydroxyphenyl methylase / 3-demethylubiquinone-9 3-methyltransferase: ubiG (I6N93_05000).
Step 6: 2-Polyprenyl-6-methoxyphenol => 2-Methoxy-6-all-trans-polyprenyl-1,4-benzoquinol. 2-Polyprenyl-6-methoxyphenol + Oxygen <=> 2-Methoxy-6-all-trans-polyprenyl-1,4-benzoquinol + H2O (R12658, EC 1.14.13.-). Catalysed by 2-octaprenyl-6-methoxyphenol hydroxylase: ubiH (I6N93_14855).
Step 7: 2-Methoxy-6-all-trans-polyprenyl-1,4-benzoquinol => 5-Methoxy-2-methyl-3-(all-trans-polyprenyl)benzene-1,4-diol. S-Adenosyl-L-methionine + 2-Methoxy-6-all-trans-polyprenyl-1,4-benzoquinol <=> S-Adenosyl-L-homocysteine + 5-Methoxy-2-methyl-3-(all-trans-polyprenyl)benzene-1,4-diol (R09737, EC 2.1.1.201). Catalysed by demethylmenaquinone methyltransferase / 2-methoxy-6-polyprenyl-1,4-benzoquinol methylase: ubiE (I6N93_00695).
Step 8: 5-Methoxy-2-methyl-3-(all-trans-polyprenyl)benzene-1,4-diol => 3-Demethylubiquinol. 5-Methoxy-2-methyl-3-(all-trans-polyprenyl)benzene-1,4-diol + Reduced acceptor + Oxygen <=> 3-Demethylubiquinol + Acceptor + H2O (R12067, EC 1.14.99.60). Catalysed by 3-demethoxyubiquinol 3-hydroxylase: ubiF (I6N93_05355).
Step 9: 3-Demethylubiquinol => Ubiquinol. S-Adenosyl-L-methionine + 3-Demethylubiquinol <=> S-Adenosyl-L-homocysteine + Ubiquinol (R12657, EC 2.1.1.64). Catalysed by 2-polyprenyl-6-hydroxyphenyl methylase / 3-demethylubiquinone-9 3-methyltransferase: ubiG.

## Tetrahydrofolate biosynthesis, GTP => THF (module M00126, complete in this genome)
Step 1: GTP => Formamidopyrimidine nucleoside triphosphate. GTP + H2O <=> Formamidopyrimidine nucleoside triphosphate (R00428, EC 3.5.4.16). Catalysed by GTP cyclohydrolase IA: folE (I6N93_09405).
Step 2: Formamidopyrimidine nucleoside triphosphate => 2,5-Diaminopyrimidine nucleoside triphosphate. Formamidopyrimidine nucleoside triphosphate + H2O <=> 2,5-Diaminopyrimidine nucleoside triphosphate + Formate (R05046, EC 3.5.4.16). Catalysed by GTP cyclohydrolase IA: folE.
Step 3: 2,5-Diaminopyrimidine nucleoside triphosphate <=> 2,5-Diamino-6-(5'-triphosphoryl-3',4'-trihydroxy-2'-oxopentyl)-amino-4-oxopyrimidine (R05048, EC 3.5.4.16). Catalysed by GTP cyclohydrolase IA: folE.
Step 4: 2,5-Diamino-6-(5'-triphosphoryl-3',4'-trihydroxy-2'-oxopentyl)-amino-4-oxopyrimidine => 7,8-Dihydroneopterin 3'-triphosphate. 7,8-Dihydroneopterin 3'-triphosphate + H2O <=> 2,5-Diamino-6-(5'-triphosphoryl-3',4'-trihydroxy-2'-oxopentyl)-amino-4-oxopyrimidine (R04639, EC 3.5.4.16). Catalysed by GTP cyclohydrolase IA: folE.
Step 5: 7,8-Dihydroneopterin 3'-triphosphate => Dihydroneopterin phosphate. 7,8-Dihydroneopterin 3'-triphosphate + H2O <=> Dihydroneopterin phosphate + Diphosphate (R04638, EC 3.6.1.67). Catalysed by dihydroneopterin triphosphate diphosphatase: nudB (I6N93_08795).
Step 6: Dihydroneopterin phosphate => 7,8-Dihydroneopterin. Reaction R04621. No gene is listed for this step.
  Alternative to steps 5-6: 7,8-Dihydroneopterin 3'-triphosphate => 7,8-Dihydroneopterin. 7,8-Dihydroneopterin 3'-triphosphate + 3 H2O <=> 7,8-Dihydroneopterin + 3 Orthophosphate (R04620, EC 3.1.3.1). Catalysed by alkaline phosphatase: I6N93_01170.
Step 7: 7,8-Dihydroneopterin => 6-(Hydroxymethyl)-7,8-dihydropterin. 7,8-Dihydroneopterin <=> Glycolaldehyde + 6-(Hydroxymethyl)-7,8-dihydropterin (R03504, EC 4.1.2.25). Catalysed by 7,8-dihydroneopterin aldolase/epimerase/oxygenase: folB (I6N93_02940).
Step 8: 6-(Hydroxymethyl)-7,8-dihydropterin => 6-Hydroxymethyl-7,8-dihydropterin diphosphate. ATP + 6-(Hydroxymethyl)-7,8-dihydropterin <=> AMP + 6-Hydroxymethyl-7,8-dihydropterin diphosphate (R03503, EC 2.7.6.3). Catalysed by 2-amino-4-hydroxy-6-hydroxymethyldihydropteridine diphosphokinase: folK (I6N93_12275).
Step 9: From the product of step 7: 6-(Hydroxymethyl)-7,8-dihydropterin => Dihydropteroate. 6-(Hydroxymethyl)-7,8-dihydropterin + 4-Aminobenzoate <=> Dihydropteroate + H2O (R03066, EC 2.5.1.15). Catalysed by dihydropteroate synthase: folP (I6N93_14035).
Step 10: From the product of step 8: 6-Hydroxymethyl-7,8-dihydropterin diphosphate => Dihydropteroate. 6-Hydroxymethyl-7,8-dihydropterin diphosphate + 4-Aminobenzoate <=> Diphosphate + Dihydropteroate (R03067, EC 2.5.1.15). Catalysed by dihydropteroate synthase: folP.
Step 11: Dihydropteroate => Dihydrofolate. ATP + Dihydropteroate + L-Glutamate <=> ADP + Orthophosphate + Dihydrofolate (R02237, EC 6.3.2.12, 6.3.2.17). Catalysed by dihydrofolate synthase / folylpolyglutamate synthase: folC (I6N93_11095).
Step 12: Dihydrofolate <=> Tetrahydrofolate. Tetrahydrofolate + NAD+ <=> Dihydrofolate + NADH + H+ (R00936, EC 1.5.1.3). Catalysed by dihydrofolate reductase: folA (I6N93_02215). Alternatively: Tetrahydrofolate + NADP+ <=> Dihydrofolate + NADPH + H+ (R00939, EC 1.5.1.3). Catalysed by dihydrofolate reductase: folA.

## Thiamine biosynthesis, prokaryotes, AIR (+ DXP/tyrosine) => TMP/TPP (module M00127, complete in this genome)
Step 1: Sulfur-carrier protein => Adenylyl-[sulfur-carrier protein]. Sulfur-carrier protein + ATP <=> Adenylyl-[sulfur-carrier protein] + Diphosphate (R07459, EC 2.7.7.73). Catalysed by sulfur carrier protein ThiS adenylyltransferase: I6N93_15955.
Step 2: Adenylyl-[sulfur-carrier protein] => Thiocarboxy-[sulfur-carrier protein]. [Enzyme]-S-sulfanylcysteine + Adenylyl-[sulfur-carrier protein] + Reduced acceptor <=> AMP + Thiocarboxy-[sulfur-carrier protein] + [Enzyme]-cysteine + Acceptor (R07461, EC 2.8.1.4). Catalysed by tRNA uracil 4-sulfurtransferase: thiI (I6N93_04695).
Step 3: New starting compound: L-Tyrosine => Iminoglycine. L-Tyrosine + S-Adenosyl-L-methionine + Reduced acceptor <=> Iminoglycine + 4-Cresol + 5'-Deoxyadenosine + L-Methionine + Acceptor (R10246, EC 4.1.99.19). Catalysed by 2-iminoacetate synthase: thiH (I6N93_15970).
Step 4: 1-Deoxy-D-xylulose 5-phosphate + Iminoglycine + Thiocarboxy-[sulfur-carrier protein] => 2-[(2R,5Z)-2-Carboxy-4-methylthiazol-5(2H)-ylidene]ethyl phosphate. 1-Deoxy-D-xylulose 5-phosphate + Iminoglycine + Thiocarboxy-[sulfur-carrier protein] <=> 2-[(2R,5Z)-2-Carboxy-4-methylthiazol-5(2H)-ylidene]ethyl phosphate + Sulfur-carrier protein + 2 H2O (R10247, EC 2.8.1.10). Catalysed by thiazole synthase: I6N93_15965.
Step 5: 2-[(2R,5Z)-2-Carboxy-4-methylthiazol-5(2H)-ylidene]ethyl phosphate => 2-(2-Carboxy-4-methylthiazol-5-yl)ethyl phosphate. Reaction R09977. No gene is listed for this step.
Step 6: New starting compound: Aminoimidazole ribotide => 4-Amino-2-methyl-5-(phosphooxymethyl)pyrimidine. Aminoimidazole ribotide + S-Adenosyl-L-methionine <=> 4-Amino-2-methyl-5-(phosphooxymethyl)pyrimidine + 5'-Deoxyadenosine + L-Methionine + Formate + CO (R03472, EC 4.1.99.17). Catalysed by phosphomethylpyrimidine synthase: thiC (I6N93_15945).
Step 7: 4-Amino-2-methyl-5-(phosphooxymethyl)pyrimidine => 4-Amino-5-hydroxymethyl-2-methylpyrimidine diphosphate. ATP + 4-Amino-2-methyl-5-(phosphooxymethyl)pyrimidine <=> ADP + 4-Amino-5-hydroxymethyl-2-methylpyrimidine diphosphate (R04509, EC 2.7.4.7). Catalysed by hydroxymethylpyrimidine/phosphomethylpyrimidine kinase: thiD (I6N93_11710).
Step 8: 4-Amino-5-hydroxymethyl-2-methylpyrimidine diphosphate + 2-(2-Carboxy-4-methylthiazol-5-yl)ethyl phosphate => Thiamin monophosphate. 4-Amino-5-hydroxymethyl-2-methylpyrimidine diphosphate + 2-(2-Carboxy-4-methylthiazol-5-yl)ethyl phosphate <=> Thiamin monophosphate + Diphosphate + CO2 (R10712, EC 2.5.1.3). Catalysed by thiamine-phosphate pyrophosphorylase: thiE (I6N93_15950).
Step 9: Thiamin monophosphate => Thiamin diphosphate. ATP + Thiamin monophosphate <=> ADP + Thiamin diphosphate (R00617, EC 2.7.4.16). Catalysed by thiamine-monophosphate kinase: thiL (I6N93_04670).

## Siroheme biosynthesis, glutamyl-tRNA => siroheme (module M00846, complete in this genome)
Step 1: L-Glutamyl-tRNA(Glu) => (S)-4-Amino-5-oxopentanoate. Reaction R04109 (hemA), as in step 2 of module M00121.
Step 2: (S)-4-Amino-5-oxopentanoate => 5-Aminolevulinate. Reaction R02272 (hemL), as in step 3 of module M00121.
Step 3: 5-Aminolevulinate => Porphobilinogen. Reaction R00036 (hemB), as in step 4 of module M00121.
Step 4: Porphobilinogen => Hydroxymethylbilane. Reaction R00084 (hemC), as in step 5 of module M00121.
Step 5: Hydroxymethylbilane => Uroporphyrinogen III. Reaction R03165 (hemD), as in step 6 of module M00121.
Step 6: Uroporphyrinogen III => Precorrin 2. 2 S-Adenosyl-L-methionine + Uroporphyrinogen III <=> 2 S-Adenosyl-L-homocysteine + Precorrin 2 (R03194, EC 2.1.1.107). Catalysed by uroporphyrin-III C-methyltransferase / precorrin-2 dehydrogenase / sirohydrochlorin ferrochelatase: cobA (I6N93_03060); uroporphyrin-III C-methyltransferase: cobA (I6N93_06165); uroporphyrin-III C-methyltransferase: hemX (I6N93_01015).
Step 7: Precorrin 2 => Sirohydrochlorin. Precorrin 2 + NAD+ <=> Sirohydrochlorin + NADH + H+ (R03947, EC 1.3.1.76). Catalysed by uroporphyrin-III C-methyltransferase / precorrin-2 dehydrogenase / sirohydrochlorin ferrochelatase: cobA.
Step 8: Sirohydrochlorin => Siroheme. Siroheme + 2 H+ <=> Fe2+ + Sirohydrochlorin (R02864, EC 4.99.1.4). Catalysed by uroporphyrin-III C-methyltransferase / precorrin-2 dehydrogenase / sirohydrochlorin ferrochelatase: cobA.

## Ubiquinone biosynthesis, O2-independent, prokaryotes, chorismate (+ polyprenyl-PP) => ubiquinol (module M00989, complete in this genome)
Step 1: Chorismate <=> 4-Hydroxybenzoate. Reaction R01302 (ubiC), as in step 1 of module M00117.
Step 2: 4-Hydroxybenzoate + all-trans-Polyprenyl diphosphate => 4-Hydroxy-3-polyprenylbenzoate. Reaction R05000 (ubiA), as in step 2 of module M00117.
Step 3: 4-Hydroxy-3-polyprenylbenzoate => 2-Polyprenylphenol. Reaction R04985 (ubiD, I6N93_11075), as in step 3 of module M00117.
Step 4: 2-Polyprenylphenol => 2-Polyprenyl-6-hydroxyphenol. 2-Polyprenylphenol + Prephenate + Acceptor <=> 2-Polyprenyl-6-hydroxyphenol + Phenylpyruvate + CO2 + Reduced acceptor (R13439, EC 1.97.1.15). Catalysed by 2-(all-trans-polyprenyl)phenol 6-hydroxylase (prephenate) UbiU: I6N93_13950; 2-(all-trans-polyprenyl)phenol 6-hydroxylase (prephenate) UbiV: I6N93_13955.
Step 5: 2-Polyprenyl-6-hydroxyphenol => 2-Polyprenyl-6-methoxyphenol. Reaction R08769 (ubiG), as in step 5 of module M00117.
Step 6: 2-Polyprenyl-6-methoxyphenol => 2-Methoxy-6-all-trans-polyprenyl-1,4-benzoquinol. 2-Polyprenyl-6-methoxyphenol + Prephenate + Acceptor <=> 2-Methoxy-6-all-trans-polyprenyl-1,4-benzoquinol + Phenylpyruvate + CO2 + Reduced acceptor (R13440, EC 1.97.1.15). Catalysed by 2-(all-trans-polyprenyl)phenol 6-hydroxylase (prephenate) UbiU: I6N93_13950; 2-(all-trans-polyprenyl)phenol 6-hydroxylase (prephenate) UbiV: I6N93_13955.
Step 7: 2-Methoxy-6-all-trans-polyprenyl-1,4-benzoquinol => 5-Methoxy-2-methyl-3-(all-trans-polyprenyl)benzene-1,4-diol. Reaction R09737 (ubiE), as in step 7 of module M00117.
Step 8: 5-Methoxy-2-methyl-3-(all-trans-polyprenyl)benzene-1,4-diol => 3-Demethylubiquinol. 5-Methoxy-2-methyl-3-(all-trans-polyprenyl)benzene-1,4-diol + Prephenate + Acceptor <=> 3-Demethylubiquinol + Phenylpyruvate + CO2 + Reduced acceptor (R13441, EC 1.97.1.15). Catalysed by 2-(all-trans-polyprenyl)phenol 6-hydroxylase (prephenate) UbiU: I6N93_13950; 2-(all-trans-polyprenyl)phenol 6-hydroxylase (prephenate) UbiV: I6N93_13955.
Step 9: 3-Demethylubiquinol => Ubiquinol. Reaction R12657 (ubiG), as in step 9 of module M00117.

## Pyridoxal phosphate biosynthesis, erythrose-4P => pyridoxal-P (module M00124, complete in this genome)
Step 1: D-Erythrose 4-phosphate <=> 4-Phospho-D-erythronate. D-Erythrose 4-phosphate + NAD+ + H2O <=> 4-Phospho-D-erythronate + NADH + H+ (R01825, EC 1.2.1.72). Catalysed by D-erythrose 4-phosphate dehydrogenase: epd (I6N93_01975).
Step 2: 4-Phospho-D-erythronate <=> 2-Oxo-3-hydroxy-4-phosphobutanoate. 4-Phospho-D-erythronate + NAD+ <=> 2-Oxo-3-hydroxy-4-phosphobutanoate + NADH + H+ (R04210, EC 1.1.1.290). Catalysed by erythronate-4-phosphate dehydrogenase: pdxB (I6N93_11120).
Step 3: 2-Oxo-3-hydroxy-4-phosphobutanoate <=> O-Phospho-4-hydroxy-L-threonine. O-Phospho-4-hydroxy-L-threonine + 2-Oxoglutarate <=> 2-Oxo-3-hydroxy-4-phosphobutanoate + L-Glutamate (R05085, EC 2.6.1.52). Catalysed by phosphoserine aminotransferase: I6N93_00095, serC (I6N93_09160).
Step 4: O-Phospho-4-hydroxy-L-threonine => 2-Amino-3-oxo-4-phosphonooxybutyrate. O-Phospho-4-hydroxy-L-threonine + NAD+ <=> 2-Amino-3-oxo-4-phosphonooxybutyrate + NADH + H+ (R05681, EC 1.1.1.262). Catalysed by 4-hydroxythreonine-4-phosphate dehydrogenase: pdxA (I6N93_02235).
